# Peptidoglycan biosynthesis - Corynebacterium pseudotuberculosis 267
KEGG pathway cor00550
Organism: Corynebacterium pseudotuberculosis 267 (Prokaryotes > Bacteria > Actinomycetota > Corynebacterium)
Derived from the reference map by orthology, which does not show that the pathway is active here.
Class: Metabolism > Glycan biosynthesis and metabolism

Reactions
UDP-N-acetyl-alpha-D-glucosamine => UDP-N-acetyl-3-(1-carboxyvinyl)-D-glucosamine. Phosphoenolpyruvate + UDP-N-acetyl-alpha-D-glucosamine <=> UDP-N-acetyl-3-(1-carboxyvinyl)-D-glucosamine + Orthophosphate (R00660, EC 2.5.1.7). Catalysed by UDP-N-acetylglucosamine 1-carboxyvinyltransferase: murA (Cp267_1764).
UDP-N-acetyl-3-(1-carboxyvinyl)-D-glucosamine => UDP-N-acetylmuramate. UDP-N-acetylmuramate + NAD+ <=> UDP-N-acetyl-3-(1-carboxyvinyl)-D-glucosamine + NADH + H+ (R03191, EC 1.3.1.98). Catalysed by UDP-N-acetylmuramate dehydrogenase: murB (Cp267_0269).
UDP-N-acetylmuramate => UDP-N-acetylmuramoyl-L-alanine. ATP + UDP-N-acetylmuramate + L-Alanine <=> ADP + Orthophosphate + UDP-N-acetylmuramoyl-L-alanine (R03193, EC 6.3.2.8). Catalysed by UDP-N-acetylmuramate--alanine ligase: murC (Cp267_1449).
UDP-N-acetylmuramoyl-L-alanine => UDP-N-acetylmuramoyl-L-alanyl-D-glutamate. ATP + UDP-N-acetylmuramoyl-L-alanine + D-Glutamate <=> ADP + Orthophosphate + UDP-N-acetylmuramoyl-L-alanyl-D-glutamate (R02783, EC 6.3.2.9). Catalysed by UDP-N-acetylmuramoylalanine--D-glutamate ligase: murD (Cp267_1453).
UDP-N-acetylmuramoyl-L-alanyl-gamma-D-glutamyl-L-lysine + D-Alanyl-D-alanine => UDPMurNAc(oyl-L-Ala-D-gamma-Glu-L-Lys-D-Ala-D-Ala). ATP + UDP-N-acetylmuramoyl-L-alanyl-gamma-D-glutamyl-L-lysine + D-Alanyl-D-alanine <=> ADP + Orthophosphate + UDPMurNAc(oyl-L-Ala-D-gamma-Glu-L-Lys-D-Ala-D-Ala) (R04573, EC 6.3.2.10). Catalysed by UDP-N-acetylmuramoyl-tripeptide--D-alanyl-D-alanine ligase: murF (Cp267_1455).
UDPMurNAc(oyl-L-Ala-D-gamma-Glu-L-Lys-D-Ala-D-Ala) + di-trans,poly-cis-Undecaprenyl phosphate => MurAc(oyl-L-Ala-D-gamma-Glu-L-Lys-D-Ala-D-Ala)-diphospho-undecaprenol. UDPMurNAc(oyl-L-Ala-D-gamma-Glu-L-Lys-D-Ala-D-Ala) + di-trans,poly-cis-Undecaprenyl phosphate <=> UMP + MurAc(oyl-L-Ala-D-gamma-Glu-L-Lys-D-Ala-D-Ala)-diphospho-undecaprenol (R05629, EC 2.7.8.13). Catalysed by phospho-N-acetylmuramoyl-pentapeptide-transferase: mraY (Cp267_1454).
MurAc(oyl-L-Ala-D-gamma-Glu-L-Lys-D-Ala-D-Ala)-diphospho-undecaprenol => Undecaprenyl-diphospho-N-acetylmuramoyl-(N-acetylglucosamine)-L-alanyl-gamma-D-glutamyl-L-lysyl-D-alanyl-D-alanine. MurAc(oyl-L-Ala-D-gamma-Glu-L-Lys-D-Ala-D-Ala)-diphospho-undecaprenol + UDP-N-acetyl-alpha-D-glucosamine <=> Undecaprenyl-diphospho-N-acetylmuramoyl-(N-acetylglucosamine)-L-alanyl-gamma-D-glutamyl-L-lysyl-D-alanyl-D-alanine + UDP (R05662, EC 2.4.1.227). Catalysed by UDP-N-acetylglucosamine--N-acetylmuramyl-(pentapeptide) pyrophosphoryl-undecaprenol N-acetylglucosamine transferase: murG (Cp267_1451).
Undecaprenyl-diphospho-N-acetylmuramoyl-(N-acetylglucosamine)-L-alanyl-gamma-D-glutamyl-L-lysyl-D-alanyl-D-alanine => Undecaprenyl-diphospho-N-acetylmuramoyl-(N-acetylglucosamine)-L-alanyl-D-isoglutaminyl-L-lysyl-D-alanyl-D-alanine. ATP + Undecaprenyl-diphospho-N-acetylmuramoyl-(N-acetylglucosamine)-L-alanyl-gamma-D-glutamyl-L-lysyl-D-alanyl-D-alanine + Ammonia <=> ADP + Orthophosphate + Undecaprenyl-diphospho-N-acetylmuramoyl-(N-acetylglucosamine)-L-alanyl-D-isoglutaminyl-L-lysyl-D-alanyl-D-alanine (R05030, EC 6.3.5.13). Catalysed by lipid II isoglutaminyl synthase (glutamine-hydrolysing): cobQ (Cp267_0163); lipid II isoglutaminyl synthase (glutamine-hydrolysing): murD (Cp267_0164).
UDP-N-acetylmuramoyl-L-alanyl-D-glutamate => UDP-N-acetylmuramoyl-L-alanyl-gamma-D-glutamyl-meso-2,6-diaminopimelate. ATP + UDP-N-acetylmuramoyl-L-alanyl-D-glutamate + meso-2,6-Diaminoheptanedioate <=> ADP + Orthophosphate + UDP-N-acetylmuramoyl-L-alanyl-gamma-D-glutamyl-meso-2,6-diaminopimelate (R02788, EC 6.3.2.13). Catalysed by UDP-N-acetylmuramoyl-L-alanyl-D-glutamate--2,6-diaminopimelate ligase: murE (Cp267_1456).
UDP-N-acetylmuramoyl-L-alanyl-gamma-D-glutamyl-meso-2,6-diaminopimelate + D-Alanyl-D-alanine => UDP-N-acetylmuramoyl-L-alanyl-D-glutamyl-6-carboxy-L-lysyl-D-alanyl-D-alanine. ATP + UDP-N-acetylmuramoyl-L-alanyl-gamma-D-glutamyl-meso-2,6-diaminopimelate + D-Alanyl-D-alanine <=> ADP + Orthophosphate + UDP-N-acetylmuramoyl-L-alanyl-D-glutamyl-6-carboxy-L-lysyl-D-alanyl-D-alanine (R04617, EC 6.3.2.10). Catalysed by UDP-N-acetylmuramoyl-tripeptide--D-alanyl-D-alanine ligase: murF.
UDP-N-acetylmuramoyl-L-alanyl-D-glutamyl-6-carboxy-L-lysyl-D-alanyl-D-alanine + di-trans,poly-cis-Undecaprenyl phosphate => Undecaprenyl-diphospho-N-acetylmuramoyl-L-alanyl-D-glutamyl-meso-2,6-diaminopimeloyl-D-alanyl-D-alanine. UDP-N-acetylmuramoyl-L-alanyl-D-glutamyl-6-carboxy-L-lysyl-D-alanyl-D-alanine + di-trans,poly-cis-Undecaprenyl phosphate <=> UMP + Undecaprenyl-diphospho-N-acetylmuramoyl-L-alanyl-D-glutamyl-meso-2,6-diaminopimeloyl-D-alanyl-D-alanine (R05630, EC 2.7.8.13). Catalysed by phospho-N-acetylmuramoyl-pentapeptide-transferase: mraY.
Undecaprenyl-diphospho-N-acetylmuramoyl-L-alanyl-D-glutamyl-meso-2,6-diaminopimeloyl-D-alanyl-D-alanine => Undecaprenyl-diphospho-N-acetylmuramoyl-(N-acetylglucosamine)-L-alanyl-D-glutamyl-meso-2,6-diaminopimeloyl-D-alanyl-D-alanine. Undecaprenyl-diphospho-N-acetylmuramoyl-L-alanyl-D-glutamyl-meso-2,6-diaminopimeloyl-D-alanyl-D-alanine + UDP-N-acetyl-alpha-D-glucosamine <=> Undecaprenyl-diphospho-N-acetylmuramoyl-(N-acetylglucosamine)-L-alanyl-D-glutamyl-meso-2,6-diaminopimeloyl-D-alanyl-D-alanine + UDP (R05032, EC 2.4.1.227). Catalysed by UDP-N-acetylglucosamine--N-acetylmuramyl-(pentapeptide) pyrophosphoryl-undecaprenol N-acetylglucosamine transferase: murG.
UDP-N-acetyl-3-(1-carboxyvinyl)-D-glucosamine => UDP-N-acetylmuramate. UDP-N-acetylmuramate + NADP+ <=> UDP-N-acetyl-3-(1-carboxyvinyl)-D-glucosamine + NADPH + H+ (R03192, EC 1.3.1.98). Catalysed by UDP-N-acetylmuramate dehydrogenase: murB.
D-Alanine <=> D-Alanyl-D-alanine. ATP + 2 D-Alanine <=> ADP + Orthophosphate + D-Alanyl-D-alanine (R01150, EC 6.3.2.4). Catalysed by D-alanine-D-alanine ligase: ddl (Cp267_0953).
trans,trans-Farnesyl diphosphate => di-trans,poly-cis-Undecaprenyl diphosphate. trans,trans-Farnesyl diphosphate + 8 Isopentenyl diphosphate <=> di-trans,poly-cis-Undecaprenyl diphosphate + 8 Diphosphate (R06447, EC 2.5.1.31). Catalysed by undecaprenyl diphosphate synthase: uppS2 (Cp267_1585).
di-trans,poly-cis-Undecaprenyl diphosphate => di-trans,poly-cis-Undecaprenyl phosphate. di-trans,poly-cis-Undecaprenyl diphosphate + H2O <=> di-trans,poly-cis-Undecaprenyl phosphate + Orthophosphate (R05627, EC 3.6.1.27). Catalysed by undecaprenyl-diphosphatase: uppP (Cp267_1101).

Other genes on the map
ftsW (Cp267_0041): Cell division protein ftsW [K03588; EC 2.4.99.28]
ftsW1 (Cp267_1452): Cell division protein ftsW [K03588; EC 2.4.99.28]
ftsI (Cp267_1457): Penicillin-binding protein [K03587; EC 3.4.16.4]
pbpA (Cp267_0040): Penicillin-binding protein [K05364]
dacA (Cp267_0484): D-alanyl-D-alanine carboxypeptidase dacA [K07258; EC 3.4.16.4]
pbp4 (Cp267_1865): D-alanyl-D-alanine carboxypeptidase [K07259; EC 3.4.16.4, 3.4.21.-]
